superpathway of chorismate metabolism in Secundilactobacillus mixtipabuli
Subsystem of Lactobacillus mixtipabuli strain IWT30 (Tjmoutinho/Lactobacillus), a genome-scale metabolic model of Secundilactobacillus mixtipabuli. It holds 3 reactions and 1 gene.
The model file names no subsystems; reactions are grouped by the subsystem or pathway that their identifiers have in BiGG, VMH, KEGG or MetaCyc, so a group may be only a fragment of its pathway.

1. GTP 7,8-8,9-dihydrolase, EC 3.5.4.16
   H2O + GTP -> Formate + H+ + 7,8-Dihydroneopterin 3'-triphosphate  (cytosol)
   Genes: 1435342_._4_._peg_._1931

2. 1,4-dihydroxy-2-naphthoate octaprenyltransferase, EC 2.5.1.74
   1-4-Dihydroxy-2-naphthoate + Farnesylfarnesylgeraniol -> CO2 + PPi + 2-Demethylmenaquinol 8  (cytosol)

3. S-adenosylmethione:2-demthylmenaquinole methyltransferase (menaquinone 8), EC 2.1.1.163
   S-Adenosyl-L-methionine + 2-Demethylmenaquinol 8 -> S-Adenosyl-homocysteine + H+ + Menaquinol 8  (cytosol)